# De Novo Triacylglycerol Biosynthesis TG(14:1(9Z)/20:1(11Z)/20:3(5Z,8Z,11Z)) (SMP0073359, PW074375)

Organism: Bos taurus
Category: Metabolite Pathway / Metabolic
Propagated by homology from SMP0020864

## Description
A triglyceride (TG, triacylglycerol, TAG, or triacylglyceride) is an ester derived from glycerol and three fatty acids. Triglycerides are the main constituents of body fat in humans and other animals, as well as vegetable fat. They are also present in the blood to enable the bidirectional transference of adipose fat and blood glucose from the liver, and are a major component of human skin oils (Wikipedia). De novo biosynthesis of triglycerides is also known as the phosphatidic acid pathway, and it is mainly associated with the liver and adipose tissue. All membrane-localized enzymes are coloured dark green in the image. First, dihydroxyacetone phosphate (or glycerone phosphate) from glycolysis is used by the cytosolic enzyme glycerol-3-phosphate dehydrogenase [NAD(+)] to synthesize sn-glycerol 3-phosphate. Second, the mitochondrial outer membrane enzyme glycerol-3-phosphate acyltransferase esterifies an acyl-group to the sn-1 position of sn-glycerol 3-phosphate to form 1-acyl-sn-glycerol 3-phosphate (lysophosphatidic acid or LPA). The next three steps are localized to the endoplasmic reticulum membrane. The enzyme 1-acyl-sn-glycerol-3-phosphate acyltransferase converts LPA into phosphatidic acid (1,2-diacyl-sn-glycerol 3-phosphate) by esterifying an acyl-group to the sn-2 position of the glycerol backbone. Next, magnesium-dependent phosphatidate phosphatase catalyzes the conversion of phosphatidic acid into diacylglycerol. Last, the enzyme diacylglycerol O-acyltransferase synthesizes triacylglycerol from diacylglycerol and a fatty acyl-CoA.

## Proteins
Glycerol-3-phosphate dehydrogenase [NAD(+)], cytoplasmic (GPD1, Q5EA88); Dihydroxyacetone phosphate acyltransferase (GNPAT, A4IF87); Lipin 1 (LPIN1, E1BPE8); Diacylglycerol O-acyltransferase 1 (DGAT1, Q8MK44); 1-acyl-sn-glycerol-3-phosphate acyltransferase alpha (AGPAT1, Q95JH2)

## Metabolites
Coenzyme A; DG(14:1(9Z)/20:1(11Z)/0:0); Dihydroxyacetone phosphate; Glycerol 3-phosphate; Gondoyl-CoA; Hydrogen Ion; LPA(14:1(9Z)/0:0); Meadoyl-CoA; Myristoleoyl-CoA; NAD; NADH; PA(14:1(9Z)/20:1(11Z)); Phosphate; TG(14:1(9Z)/20:1(11Z)/20:3(5Z,8Z,11Z)); Water

## Reactions
1. NADH + Dihydroxyacetone phosphate + Hydrogen Ion => NAD + Glycerol 3-phosphate; catalyst: Glycerol-3-phosphate dehydrogenase [NAD(+)], cytoplasmic (GPD1)
2. Myristoleoyl-CoA + Glycerol 3-phosphate => Coenzyme A + LPA(14:1(9Z)/0:0); catalyst: Dihydroxyacetone phosphate acyltransferase (GNPAT)
3. Transport: LPA(14:1(9Z)/0:0) [Mitochondrial Outer Membrane] => LPA(14:1(9Z)/0:0) [Endoplasmic Reticulum Membrane]
4. Gondoyl-CoA + LPA(14:1(9Z)/0:0) => Coenzyme A + PA(14:1(9Z)/20:1(11Z)); catalyst: 1-acyl-sn-glycerol-3-phosphate acyltransferase alpha (AGPAT1)
5. Water + PA(14:1(9Z)/20:1(11Z)) => DG(14:1(9Z)/20:1(11Z)/0:0) + Phosphate; catalyst: Lipin 1 (LPIN1)
6. DG(14:1(9Z)/20:1(11Z)/0:0) + Meadoyl-CoA => Coenzyme A + TG(14:1(9Z)/20:1(11Z)/20:3(5Z,8Z,11Z)); catalyst: Diacylglycerol O-acyltransferase 1 (DGAT1)

## Linked pathways
Glycolysis via Dihydroxyacetone phosphate

## References
PMID 8944226, PMID 16305752, PMID 11860120, PMID 19393038, PMID 11827942, PMID 12077321